AGORA2 Salmonella enterica subsp enterica serovar Montevideo str 4441 H: Methane metabolism
Organism: Salmonella enterica subsp enterica serovar Montevideo str 4441 H
5 reactions and 5 genes.

1. 6-phospho-3-hexuloisomerase (6P3HXI), EC 5.3.1.27
   D-arabino-6-Phospho-hex-3-ulose ⇌ D-Fructose 6-phosphate  (cytosol)
   Genes: WP_001149561.1 or SEEM41H_RS22150

2. alpha,beta-Dihydroxyethyl-TPP:formaldehyde glycolaldehydetransferase (FALDGAT)
   alpha,beta-Dihydroxyethyl-ThDP + formaldehyde ⇌ glycerone + H+ + Thiamine diphosphate  (cytosol)
   Genes: WP_000006768.1

3. D-Xylulose-5-phosphate:formaldehyde glycolaldehydetransferase (X5PGAT)
   formaldehyde + D-xylulose 5-phosphate(2-) ⇌ glycerone + Glyceraldehyde 3-phosphate  (cytosol)
   Genes: WP_000006768.1

4. formaldehyde dehydrogenase (FALDH2), EC 1.1.1, 1.1.1.284
   hydroxymethylglutathione + NAD+ ⇌ S-formylglutathionate(1-) + H+ + NADH  (cytosol)
   Genes: SEEM41H_RS10005

5. S-(hydroxymethyl)glutathione:NADP+ oxidoreductase (SHMGTyOX), EC 1.1.1.284
   S-(hydroxymethyl)glutathione(1-) + NADP+ ⇌ S-formylglutathionate(1-) + H+ + NADPH  (cytosol)
   Genes: WP_000646115.1 or SEEM41H_RS10005

Genes: WP_001149561.1, SEEM41H_RS22150, WP_000006768.1, SEEM41H_RS10005, WP_000646115.1